Latilactobacillus_curvatus_ELA204092_testmultiplegenomes (TheMEMOLab/SalmonMicrobialGenomeAtlas_SMGA): Pentose phosphate pathway
Organism: Latilactobacillus curvatus
10 reactions and 9 genes.
The model file names no subsystems; reactions are grouped by the subsystem or pathway that their identifiers have in BiGG, VMH, KEGG or MetaCyc, so a group may be only a fragment of its pathway.

1. ATP D ribose 5 phosphotransferase, EC 2.7.1.15
   ATP + D-Ribose => ADP + H+ + Alpha-D-Ribose 5-phosphate  (cytosol)
   Genes: Latilactobacillus_curvatus_ELA204092__testmultiplegenomes.RAST.CDS.1138

2. ATP D ribose 5 phosphate diphosphotransferase, EC 2.7.6.1
   ATP + Alpha-D-Ribose 5-phosphate <=> H+ + AMP + 5-Phospho-alpha-D-ribose 1-diphosphate  (cytosol)
   Genes: Latilactobacillus_curvatus_ELA204092__testmultiplegenomes.RAST.CDS.582

3. D ribose 5 phosphate aldose ketose isomerase, EC 5.3.1.6
   Alpha-D-Ribose 5-phosphate <=> D-Ribulose 5-phosphate  (cytosol)
   Genes: Latilactobacillus_curvatus_ELA204092__testmultiplegenomes.RAST.CDS.430

4. D Ribulose 5 phosphate 3 epimerase, EC 5.1.3.1
   D-Ribulose 5-phosphate <=> D-Xylulose 5-phosphate  (cytosol)
   Genes: Latilactobacillus_curvatus_ELA204092__testmultiplegenomes.RAST.CDS.1485

5. D Xylulose 5 phosphate D glyceraldehyde 3 phosphate lyase adding phosphate acetyl phosphate forming, EC 4.1.2.22, 4.1.2.9
   Phosphate + D-Xylulose 5-phosphate => H2O + Acetyl phosphate + Glyceraldehyde 3-phosphate  (cytosol)
   Genes: Latilactobacillus_curvatus_ELA204092__testmultiplegenomes.RAST.CDS.1074

6. ATP D Gluconate 6 phosphotransferase, EC 2.7.1.12
   ATP + D-Gluconate => ADP + H+ + 6-Phospho-D-gluconate  (cytosol)
   Genes: Latilactobacillus_curvatus_ELA204092__testmultiplegenomes.RAST.CDS.411

7. 6 phospho D gluconate NADP plus 2 oxidoreductase decarboxylating, EC 1.1.1.351, 1.1.1.44
   NADP+ + 6-Phospho-D-gluconate => CO2 + NADPH + D-Ribulose 5-phosphate  (cytosol)
   Genes: (Latilactobacillus_curvatus_ELA204092__testmultiplegenomes.RAST.CDS.410 or Latilactobacillus_curvatus_ELA204092__testmultiplegenomes.RAST.CDS.154) or (Latilactobacillus_curvatus_ELA204092__testmultiplegenomes.RAST.CDS.154 or Latilactobacillus_curvatus_ELA204092__testmultiplegenomes.RAST.CDS.410)

8. sedoheptulose 7 phosphate D glyceraldehyde 3 phosphate glyceronetransferase, EC 2.2.1.2
   D-Fructose 6-phosphate + D-Erythrose 4-phosphate => Glyceraldehyde 3-phosphate + Sedoheptulose 7-phosphate  (cytosol)
   Genes: unknown gene

9. 6 Phospho D glucono 1 5 lactone lactonohydrolase, EC 3.1.1.31
   H2O + 6-phospho-D-glucono-1,5-lactone => H+ + 6-Phospho-D-gluconate  (cytosol)
   Genes: Latilactobacillus_curvatus_ELA204092__testmultiplegenomes.RAST.CDS.405

10. R02750, EC 2.7.1.15
   ADP + H+ + 2-Deoxy-D-ribose 5-phosphate <=> ATP + Deoxyribose  (cytosol)
   Genes: Latilactobacillus_curvatus_ELA204092__testmultiplegenomes.RAST.CDS.1138